Cell Envelope Biosynthesis in an organism that the file does not name
Subsystem of combine_halo_meta100_iJO1366_gap_fill_with_core_biomass_without_missing_genes (Halo-GEM), a genome-scale metabolic model of an organism that the file does not name. It holds 113 reactions and 40 genes.

1. 3-oxoacyl-[acyl-carrier-protein] reductase (n-C4:0) (3OAR40), EC 1.1.1.100
   Acetoacetyl-ACP + NADPH + H+ ⇌ NADP+ + (R)-3-Hydroxyacyl-[acyl-carrier protein]  (cytosol)
   Genes: g0321
   MetaNetX MNXR94950

2. 3-hydroxyacyl-[acyl-carrier-protein] dehydratase (n-C4:0) (3HAD40), EC 4.2.1.58
   (R)-3-Hydroxyacyl-[acyl-carrier protein] → H2O + But-2-enoyl-[acyl-carrier protein]  (cytosol)
   Genes: g2078 or g2471
   MetaNetX MNXR94885

3. Enoyl-[acyl-carrier-protein] reductase (NADPH) (n-C4:0) (EAR40y), EC 2.3.1.86
   NADPH + H+ + But-2-enoyl-[acyl-carrier protein] → NADP+ + Butyryl-ACP (n-C4:0ACP)  (cytosol)
   Genes: g0106
   MetaNetX MNXR97864

4. 3-oxoacyl-[acyl-carrier-protein] synthase (n-C6:0) (3OAS60), EC 2.3.1.86
   Malonyl-acyl-carrierprotein- + H+ + Butyryl-ACP (n-C4:0ACP) → 3-Oxohexanoyl-[acp] + Acyl carrier protein + CO2  (cytosol)
   Genes: g2077 or g0319
   MetaNetX MNXR94963

5. 3-oxoacyl-[acyl-carrier-protein] reductase (n-C6:0) (3OAR60), EC 1.1.1.100, 2.3.1.-, 2.3.1.85, 2.3.1.86
   3-Oxohexanoyl-[acp] + NADPH + H+ ⇌ (R)-3-Hydroxyhexanoyl-[acyl-carrier protein] + NADP+  (cytosol)
   Genes: g0321
   KEGG R04953; MetaNetX MNXR94952

6. 3-hydroxyacyl-[acyl-carrier-protein] dehydratase (n-C6:0) (3HAD60), EC 2.3.1.-, 2.3.1.85, 2.3.1.86, 4.2.1.58, 4.2.1.59
   (R)-3-Hydroxyhexanoyl-[acyl-carrier protein] → (2E)-Hexenoyl-[acp] + H2O  (cytosol)
   Genes: g2078 or g2471
   KEGG R04954; MetaNetX MNXR94887

7. Enoyl-[acyl-carrier-protein] reductase (NADPH) (n-C6:0) (EAR60y), EC 2.3.1.86
   (2E)-Hexenoyl-[acp] + NADPH + H+ → NADP+ + Hexanoyl-ACP (n-C6:0ACP)  (cytosol)
   Genes: g0106
   MetaNetX MNXR97866

8. 3-oxoacyl-[acyl-carrier-protein] synthase (n-C8:0) (3OAS80), EC 2.3.1.86
   Malonyl-acyl-carrierprotein- + H+ + Hexanoyl-ACP (n-C6:0ACP) → 3-oxooctanoyl-acp + Acyl carrier protein + CO2  (cytosol)
   Genes: g2077 or g0319
   MetaNetX MNXR94964

9. 3-oxoacyl-[acyl-carrier-protein] reductase (n-C8:0) (3OAR80), EC 1.1.1.100, 2.3.1.-, 2.3.1.85, 2.3.1.86
   3-oxooctanoyl-acp + NADPH + H+ ⇌ 3-Hydroxy-octanoyl-ACPs + NADP+  (cytosol)
   Genes: g0321
   KEGG R04536; MetaNetX MNXR94953

10. 3-hydroxyacyl-[acyl-carrier-protein] dehydratase (n-C8:0) (4.2.1.59-RXN), EC 2.3.1.-, 2.3.1.85, 2.3.1.86, 4.2.1.58, 4.2.1.59, 4.2.1.61
   3-Hydroxy-octanoyl-ACPs → (2E)-Octenoyl-[acp] + H2O  (cytosol)
   Genes: g2078 or g2471
   KEGG R04537; MetaNetX MNXR94888

11. Enoyl-[acyl-carrier-protein] reductase (NADH) (n-C8:0) (EAR80x), EC 2.3.1.-
   (2E)-Octenoyl-[acp] + NADH + H+ → NAD+ + Octanoyl-ACP (n-C8:0ACP)  (cytosol)
   Genes: g0106
   MetaNetX MNXR97867

12. 3-oxoacyl-[acyl-carrier-protein] synthase (n-C10:0) (3OAS100), EC 2.3.1.86
   Malonyl-acyl-carrierprotein- + H+ + Octanoyl-ACP (n-C8:0ACP) → 3-oxodecanoyl-acp + Acyl carrier protein + CO2  (cytosol)
   Genes: g2077 or g0319
   MetaNetX MNXR94954

13. 3-oxoacyl-[acyl-carrier-protein] reductase (n-C10:0) (3OAR100), EC 1.1.1.100, 2.3.1.-, 2.3.1.85, 2.3.1.86
   3-oxodecanoyl-acp + NADPH + H+ ⇌ (R)-3-Hydroxydecanoyl-[acyl-carrier protein] + NADP+  (cytosol)
   Genes: g0321
   KEGG R04534; MetaNetX MNXR94941

14. 3-hydroxyacyl-[acyl-carrier-protein] dehydratase (n-C10:0) (3HAD100), EC 2.3.1.-, 2.3.1.85, 2.3.1.86, 4.2.1.58, 4.2.1.59, 4.2.1.60, 4.2.1.61
   (R)-3-Hydroxydecanoyl-[acyl-carrier protein] → H2O + Trans-Dec-2-enoyl-[acyl-carrier protein]  (cytosol)
   Genes: g2078 or g2471
   KEGG R04535; MetaNetX MNXR94876

15. Trans-2-decenoyl-ACP isomerase (T2DECAI)
   Trans-Dec-2-enoyl-[acyl-carrier protein] ⇌ Cis-dec-3-enoyl-[acyl-carrier protein] (n-C10:1)  (cytosol)
   Genes: g2078
   MetaNetX MNXR104659

16. 3-oxoacyl-[acyl-carrier-protein] synthase (n-C12:1) (3OAS121), EC 2.3.1.41
   Malonyl-acyl-carrierprotein- + H+ + Cis-dec-3-enoyl-[acyl-carrier protein] (n-C10:1) → 3-oxo-cis-dodec-5-enoyl-[acyl-carrier protein] + Acyl carrier protein + CO2  (cytosol)
   Genes: g2077
   MetaNetX MNXR94956

17. 3-oxoacyl-[acyl-carrier-protein] reductase (n-C12:1) (3OAR121), EC 1.1.1.100
   3-oxo-cis-dodec-5-enoyl-[acyl-carrier protein] + NADPH + H+ → (R)-3-hydroxy-cis-dodec-5-enoyl-[acyl-carrier protein] + NADP+  (cytosol)
   Genes: g0321
   MetaNetX MNXR94943

18. 3-hydroxyacyl-[acyl-carrier-protein] dehydratase (n-C12:1) (3HAD121), EC 4.2.1.61
   (R)-3-hydroxy-cis-dodec-5-enoyl-[acyl-carrier protein] → H2O + Trans-3-cis-5-dodecenoyl-[acyl-carrier protein]  (cytosol)
   Genes: g2078 or g2471
   MetaNetX MNXR94878

19. Enoyl-[acyl-carrier-protein] reductase (NADPH) (n-C12:1) (EAR121y), EC 1.3.1.10
   NADPH + H+ + Trans-3-cis-5-dodecenoyl-[acyl-carrier protein] → NADP+ + Cis-dodec-5-enoyl-[acyl-carrier protein] (n-C12:1)  (cytosol)
   Genes: g0106
   MetaNetX MNXR97850

20. 3-oxoacyl-[acyl-carrier-protein] synthase (n-C14:1) (3OAS141), EC 2.3.1.41
   Malonyl-acyl-carrierprotein- + H+ + Cis-dodec-5-enoyl-[acyl-carrier protein] (n-C12:1) → 3-oxo-cis-myristol-7-eoyl-[acyl-carrier protein] + Acyl carrier protein + CO2  (cytosol)
   Genes: g2077
   MetaNetX MNXR94958

21. 3-oxoacyl-[acyl-carrier-protein] reductase (n-C14:1) (3OAR141), EC 1.1.1.100
   3-oxo-cis-myristol-7-eoyl-[acyl-carrier protein] + NADPH + H+ → (R)-3-hydroxy-cis-myristol-7-eoyl-[acyl-carrier protein] + NADP+  (cytosol)
   Genes: g0321
   MetaNetX MNXR94945

22. 3-hydroxyacyl-[acyl-carrier-protein] dehydratase (n-C14:1) (3HAD141), EC 4.2.1.61
   (R)-3-hydroxy-cis-myristol-7-eoyl-[acyl-carrier protein] → H2O + Trans-3-cis-7-myristoleoyl-[acyl-carrier protein]  (cytosol)
   Genes: g2078 or g2471
   MetaNetX MNXR94880

23. Enoyl-[acyl-carrier-protein] reductase (NADH) (n-C14:1) (EAR141x), EC 1.3.1.9
   NADH + H+ + Trans-3-cis-7-myristoleoyl-[acyl-carrier protein] → NAD+ + Cis-tetradec-7-enoyl-[acyl-carrier protein] (n-C14:1)  (cytosol)
   Genes: g0106
   MetaNetX MNXR97853

24. 3-oxoacyl-[acyl-carrier-protein] synthase (n-C16:1) (3OAS161), EC 2.3.1.41
   Malonyl-acyl-carrierprotein- + H+ + Cis-tetradec-7-enoyl-[acyl-carrier protein] (n-C14:1) → 3-oxo-cis-palm-9-eoyl-[acyl-carrier protein] + Acyl carrier protein + CO2  (cytosol)
   Genes: g2077
   MetaNetX MNXR94960

25. 3-oxoacyl-[acyl-carrier-protein] reductase (n-C16:1) (3OAR161), EC 1.1.1.100
   3-oxo-cis-palm-9-eoyl-[acyl-carrier protein] + NADPH + H+ → (R)-3-hydroxy-cis-palm-9-eoyl-[acyl-carrier protein] + NADP+  (cytosol)
   Genes: g0321
   MetaNetX MNXR94947

26. 3-hydroxyacyl-[acyl-carrier-protein] dehydratase (n-C16:1) (3HAD161), EC 4.2.1.61
   (R)-3-hydroxy-cis-palm-9-eoyl-[acyl-carrier protein] → H2O + Trans-3-cis-9-palmitoleoyl-[acyl-carrier protein]  (cytosol)
   Genes: g2078 or g2471
   MetaNetX MNXR94882

27. Enoyl-[acyl-carrier-protein] reductase (NADPH) (n-C16:1) (EAR161y), EC 1.3.1.10
   NADPH + H+ + Trans-3-cis-9-palmitoleoyl-[acyl-carrier protein] → NADP+ + Cis-hexadec-9-enoyl-[acyl-carrier protein] (n-C16:1)  (cytosol)
   Genes: g0106
   MetaNetX MNXR97858

28. 3-oxoacyl-[acyl-carrier-protein] synthase (n-C18:1) (3OAS181), EC 2.3.1.179
   Malonyl-acyl-carrierprotein- + H+ + Cis-hexadec-9-enoyl-[acyl-carrier protein] (n-C16:1) → 3-oxo-cis-vacc-11-enoyl-[acyl-carrier protein] + Acyl carrier protein + CO2  (cytosol)
   Genes: g0319
   MetaNetX MNXR94962

29. 3-oxoacyl-[acyl-carrier-protein] reductase (n-C18:1) (3OAR181), EC 1.1.1.100
   3-oxo-cis-vacc-11-enoyl-[acyl-carrier protein] + NADPH + H+ → (R)-3-hydroxy-cis-vacc-11-enoyl-[acyl-carrier protein] + NADP+  (cytosol)
   Genes: g0321
   MetaNetX MNXR94949

30. 3-hydroxyacyl-[acyl-carrier-protein] dehydratase (n-C18:1) (3HAD181), EC 4.2.1.61
   (R)-3-hydroxy-cis-vacc-11-enoyl-[acyl-carrier protein] → H2O + Trans-3-cis-11-vacceoyl-[acyl-carrier protein]  (cytosol)
   Genes: g2078 or g2471
   MetaNetX MNXR94884

31. Enoyl-[acyl-carrier-protein] reductase (NADH) (n-C18:1) (EAR181x), EC 1.3.1.9
   NADH + H+ + Trans-3-cis-11-vacceoyl-[acyl-carrier protein] → NAD+ + Cis-octadec-11-enoyl-[acyl-carrier protein] (n-C18:1)  (cytosol)
   Genes: g0106
   MetaNetX MNXR97861

32. Enoyl-[acyl-carrier-protein] reductase (NADPH) (n-C18:1) (EAR181y), EC 1.3.1.10
   NADPH + H+ + Trans-3-cis-11-vacceoyl-[acyl-carrier protein] → NADP+ + Cis-octadec-11-enoyl-[acyl-carrier protein] (n-C18:1)  (cytosol)
   Genes: g0106
   MetaNetX MNXR97862

33. Acyl-[acyl-carrier-protein] synthetase  (n-C10:0) (AACPS8), EC 6.2.1.20
   Acyl carrier protein + ATP + Decanoate (n-C10:0) → AMP + diphosphate + Decanoyl-ACP (n-C10:0ACP)  (cytosol)
   Genes: g0320 and g2791
   MetaNetX MNXR95147

34. 3-oxoacyl-[acyl-carrier-protein] synthase (n-C12:0) (3OAS120), EC 2.3.1.86
   Malonyl-acyl-carrierprotein- + H+ + Decanoyl-ACP (n-C10:0ACP) → 3-oxododecanoyl-acp + Acyl carrier protein + CO2  (cytosol)
   Genes: g2077 or g0319
   MetaNetX MNXR94955

35. 3-oxoacyl-[acyl-carrier-protein] reductase (n-C12:0) (3OAR120), EC 1.1.1.100, 2.3.1.-, 2.3.1.85, 2.3.1.86
   3-oxododecanoyl-acp + NADPH + H+ ⇌ (R)-3-Hydroxydodecanoyl-[acyl-carrier protein] + NADP+  (cytosol)
   Genes: g0321
   KEGG R04964; MetaNetX MNXR94942

36. 3-hydroxyacyl-[acyl-carrier-protein] dehydratase (n-C12:0) (3HAD120), EC 2.3.1.-, 2.3.1.85, 2.3.1.86, 4.2.1.58, 4.2.1.59, 4.2.1.60, 4.2.1.61
   (R)-3-Hydroxydodecanoyl-[acyl-carrier protein] → (2E)-Dodecenoyl-[acp] + H2O  (cytosol)
   Genes: g2078 or g2471
   KEGG R04965; MetaNetX MNXR94877

37. Enoyl-[acyl-carrier-protein] reductase (NADH) (n-C12:0) (EAR120x), EC 2.3.1.-
   (2E)-Dodecenoyl-[acp] + NADH + H+ → NAD+ + Dodecanoyl-ACP (n-C12:0ACP)  (cytosol)
   Genes: g0106
   MetaNetX MNXR97847

38. 3-oxoacyl-[acyl-carrier-protein] synthase (n-C14:0) (3OAS140), EC 2.3.1.86
   Malonyl-acyl-carrierprotein- + H+ + Dodecanoyl-ACP (n-C12:0ACP) → 3-oxotetradecanoyl-acp + Acyl carrier protein + CO2  (cytosol)
   Genes: g2077 or g0319
   MetaNetX MNXR94957

39. 3-oxoacyl-[acyl-carrier-protein] reductase (n-C14:0) (3OAR140), EC 1.1.1.100, 2.3.1.-, 2.3.1.85, 2.3.1.86
   3-oxotetradecanoyl-acp + NADPH + H+ ⇌ NADP+ + HMA  (cytosol)
   Genes: g0321
   KEGG R04566; MetaNetX MNXR94944

40. 3-hydroxyacyl-[acyl-carrier-protein] dehydratase (n-C14:0) (RXN-9537), EC 2.3.1.-, 2.3.1.85, 2.3.1.86, 4.2.1.59, 4.2.1.61
   HMA → (2E)-Tetradecenoyl-[acp] + H2O  (cytosol)
   Genes: g2078 or g2471
   KEGG R04568; MetaNetX MNXR94879

41. Enoyl-[acyl-carrier-protein] reductase (NADPH) (n-C14:0) (EAR140y), EC 2.3.1.86
   NADPH + H+ + (2E)-Tetradecenoyl-[acp] → NADP+ + Myristoyl-ACP (n-C14:0ACP)  (cytosol)
   Genes: g0106
   MetaNetX MNXR97852

42. 3-oxoacyl-[acyl-carrier-protein] synthase (n-C16:0) (3OAS160), EC 2.3.1.86
   Malonyl-acyl-carrierprotein- + H+ + Myristoyl-ACP (n-C14:0ACP) → 3-oxohexadecanoyl-acp + Acyl carrier protein + CO2  (cytosol)
   Genes: g2077 or g0319
   MetaNetX MNXR94959

43. 3-oxoacyl-[acyl-carrier-protein] reductase (n-C16:0) (3OAR160), EC 1.1.1.100, 2.3.1.-, 2.3.1.85, 2.3.1.86
   3-oxohexadecanoyl-acp + NADPH + H+ ⇌ R-3-hydroxypalmitoyl-[acyl-carrier protein] + NADP+  (cytosol)
   Genes: g0321
   KEGG R04543; MetaNetX MNXR94946

44. 3-hydroxyacyl-[acyl-carrier-protein] dehydratase (n-C16:0) (3HAD160), EC 2.3.1.-, 2.3.1.85, 2.3.1.86, 4.2.1.59, 4.2.1.61
   R-3-hydroxypalmitoyl-[acyl-carrier protein] → (2E)-Hexadecenoyl-[acp] + H2O  (cytosol)
   Genes: g2078 or g2471
   KEGG R04544; MetaNetX MNXR94881

45. Enoyl-[acyl-carrier-protein] reductase (NADPH) (n-C16:0) (EAR160y), EC 1.3.1.10
   (2E)-Hexadecenoyl-[acp] + NADPH + H+ → NADP+ + Palmitoyl-ACP (n-C16:0ACP)  (cytosol)
   Genes: g0106
   MetaNetX MNXR97856

46. 3-oxoacyl-[acyl-carrier-protein] synthase (n-C18:0) (3OAS180), EC 2.3.1.41
   Malonyl-acyl-carrierprotein- + H+ + Palmitoyl-ACP (n-C16:0ACP) → 3-Oxooctadecanoyl-[acyl-carrier protein] + Acyl carrier protein + CO2  (cytosol)
   Genes: g2077 or g0319
   MetaNetX MNXR94961

47. 3-oxoacyl-[acyl-carrier-protein] reductase (n-C18:0) (3OAR180), EC 1.1.1.100
   3-Oxooctadecanoyl-[acyl-carrier protein] + NADPH + H+ ⇌ (R)-3-Hydroxyoctadecanoyl-[acyl-carrier protein] + NADP+  (cytosol)
   Genes: g0321
   MetaNetX MNXR94948

48. 3-hydroxyacyl-[acyl-carrier-protein] dehydratase (n-C18:0) (3HAD180), EC 2.3.1.-, 4.2.1.-, 4.2.1.61
   (R)-3-Hydroxyoctadecanoyl-[acyl-carrier protein] → Trans-octadec-2-enoyl-[acyl-carrier protein] + H2O  (cytosol)
   Genes: g2078 or g2471
   KEGG R07764; MetaNetX MNXR94883

49. Enoyl-[acyl-carrier-protein] reductase (NADPH) (n-C18:0) (EAR180y), EC 1.3.1.10
   NADPH + Trans-octadec-2-enoyl-[acyl-carrier protein] + H+ → NADP+ + Octadecanoyl-ACP (n-C18:0ACP)  (cytosol)
   Genes: g0106
   MetaNetX MNXR97860

50. Enoyl-[acyl-carrier-protein] reductase (NADH) (n-C18:0) (EAR180x), EC 1.3.1.9
   NADH + Trans-octadec-2-enoyl-[acyl-carrier protein] + H+ → NAD+ + Octadecanoyl-ACP (n-C18:0ACP)  (cytosol)
   Genes: g0106
   MetaNetX MNXR97859

51. Acyl-[acyl-carrier-protein] synthetase  (n-C18:1) (AACPS5)
   Acyl carrier protein + ATP + oleate → AMP + diphosphate + Cis-octadec-11-enoyl-[acyl-carrier protein] (n-C18:1)  (cytosol)
   Genes: g0320 and g2791
   MetaNetX MNXR95144

52. Acyl-[acyl-carrier-protein] synthetase  (n-C14:1) (AACPS2), EC 6.2.1.20
   Acyl carrier protein + ATP + Tetradecenoate (n-C14:1) → AMP + diphosphate + Cis-tetradec-7-enoyl-[acyl-carrier protein] (n-C14:1)  (cytosol)
   Genes: g0320 and g2791
   MetaNetX MNXR95141

53. Fatty-acyl-ACP hydrolase (FA141ACPHi), EC 3.1.2.14
   H2O + Cis-tetradec-7-enoyl-[acyl-carrier protein] (n-C14:1) → Acyl carrier protein + H+ + Tetradecenoate (n-C14:1)  (cytosol)
   Genes: g3251
   MetaNetX MNXR99093

54. Acyl-[acyl-carrier-protein] synthetase  (n-C12:0) (AACPS7), EC 6.2.1.
   Acyl carrier protein + ATP + Dodecanoate (n-C12:0) → AMP + diphosphate + Dodecanoyl-ACP (n-C12:0ACP)  (cytosol)
   Genes: g0320 and g2791
   MetaNetX MNXR95146

55. Fatty-acyl-ACP hydrolase (FA120ACPHi), EC 3.1.2.21
   H2O + Dodecanoyl-ACP (n-C12:0ACP) → Acyl carrier protein + H+ + Dodecanoate (n-C12:0)  (cytosol)
   Genes: g3251
   MetaNetX MNXR99087

56. Acyl-[acyl-carrier-protein] synthetase  (n-C8:0) (AACPS9), EC 6.2.1.
   Acyl carrier protein + ATP + octanoate → AMP + diphosphate + Octanoyl-ACP (n-C8:0ACP)  (cytosol)
   Genes: g0320 and g2791
   MetaNetX MNXR95148

57. Fatty-acyl-ACP hydrolase (FA80ACPHi), EC 3.1.2.21
   H2O + Octanoyl-ACP (n-C8:0ACP) → Acyl carrier protein + octanoate + H+  (cytosol)
   Genes: g3251
   MetaNetX MNXR99125

58. Acyl-[acyl-carrier-protein] synthetase  (n-C16:1) (AACPS4)
   Acyl carrier protein + ATP + Hexadecenoate (n-C16:1) → AMP + diphosphate + Cis-hexadec-9-enoyl-[acyl-carrier protein] (n-C16:1)  (cytosol)
   Genes: g0320 and g2791
   MetaNetX MNXR95143

59. Fatty-acyl-ACP hydrolase (FA161ACPHi), EC 3.1.2.14
   H2O + Cis-hexadec-9-enoyl-[acyl-carrier protein] (n-C16:1) → Acyl carrier protein + H+ + Hexadecenoate (n-C16:1)  (cytosol)
   Genes: g3251
   MetaNetX MNXR99103

60. Acyl-[acyl-carrier-protein] synthetase  (n-C18:0) (AACPS6), EC 6.2.1.20
   Acyl carrier protein + ATP + Octadecanoate (n-C18:0) → AMP + diphosphate + Octadecanoyl-ACP (n-C18:0ACP)  (cytosol)
   Genes: g0320 and g2791
   MetaNetX MNXR95145

61. Acyl-[acyl-carrier-protein] synthetase (n-C14:0) (AACPS1), EC 6.2.1.20
   Acyl carrier protein + ATP + Tetradecanoate (n-C14:0) → AMP + diphosphate + Myristoyl-ACP (n-C14:0ACP)  (cytosol)
   Genes: g0320 and g2791
   MetaNetX MNXR95138

62. Fatty-acyl-ACP hydrolase (FA140ACPHi), EC 3.1.2.14
   H2O + Myristoyl-ACP (n-C14:0ACP) → Acyl carrier protein + H+ + Tetradecanoate (n-C14:0)  (cytosol)
   Genes: g3251
   MetaNetX MNXR99089

63. Acyl-[acyl-carrier-protein] synthetase  (n-C16:0) (AACPS3), EC 6.2.1.20
   Acyl carrier protein + ATP + Hexadecanoate (n-C16:0) → AMP + diphosphate + Palmitoyl-ACP (n-C16:0ACP)  (cytosol)
   Genes: g0320 and g2791
   MetaNetX MNXR95142

64. Fatty-acyl-ACP hydrolase (FA160ACPHi), EC 3.1.2.14
   H2O + Palmitoyl-ACP (n-C16:0ACP) → Acyl carrier protein + Hexadecanoate (n-C16:0) + H+  (cytosol)
   Genes: g3251
   MetaNetX MNXR99097

65. Enoyl-[acyl-carrier-protein] reductase (NADH) (n-C16:0) (EAR160x), EC 1.3.1.9
   (2E)-Hexadecenoyl-[acp] + NADH + H+ → NAD+ + Palmitoyl-ACP (n-C16:0ACP)  (cytosol)
   Genes: g0106
   MetaNetX MNXR97855

66. Enoyl-[acyl-carrier-protein] reductase (NADH) (n-C14:0) (EAR140x), EC 2.3.1.-
   NADH + H+ + (2E)-Tetradecenoyl-[acp] → NAD+ + Myristoyl-ACP (n-C14:0ACP)  (cytosol)
   Genes: g0106
   MetaNetX MNXR97851

67. Enoyl-[acyl-carrier-protein] reductase (NADPH) (n-C12:0) (EAR120y), EC 2.3.1.86
   (2E)-Dodecenoyl-[acp] + NADPH + H+ → NADP+ + Dodecanoyl-ACP (n-C12:0ACP)  (cytosol)
   Genes: g0106
   MetaNetX MNXR97848

68. Fatty-acyl-ACP hydrolase (FA100ACPHi), EC 3.1.2.21
   H2O + Decanoyl-ACP (n-C10:0ACP) → Acyl carrier protein + H+ + Decanoate (n-C10:0)  (cytosol)
   Genes: g3251
   MetaNetX MNXR99086

69. Enoyl-[acyl-carrier-protein] reductase (NADH) (n-C16:1) (EAR161x), EC 1.3.1.9
   NADH + H+ + Trans-3-cis-9-palmitoleoyl-[acyl-carrier protein] → NAD+ + Cis-hexadec-9-enoyl-[acyl-carrier protein] (n-C16:1)  (cytosol)
   Genes: g0106
   MetaNetX MNXR97857

70. Enoyl-[acyl-carrier-protein] reductase (NADPH) (n-C14:1) (EAR141y), EC 1.3.1.10
   NADPH + H+ + Trans-3-cis-7-myristoleoyl-[acyl-carrier protein] → NADP+ + Cis-tetradec-7-enoyl-[acyl-carrier protein] (n-C14:1)  (cytosol)
   Genes: g0106
   MetaNetX MNXR97854

71. Enoyl-[acyl-carrier-protein] reductase (NADH) (n-C12:1) (EAR121x), EC 1.3.1.9
   NADH + H+ + Trans-3-cis-5-dodecenoyl-[acyl-carrier protein] → NAD+ + Cis-dodec-5-enoyl-[acyl-carrier protein] (n-C12:1)  (cytosol)
   Genes: g0106
   MetaNetX MNXR97849

72. Enoyl-[acyl-carrier-protein] reductase (NADH) (n-C10:0) (EAR100x), EC 2.3.1.-
   NADH + H+ + Trans-Dec-2-enoyl-[acyl-carrier protein] → NAD+ + Decanoyl-ACP (n-C10:0ACP)  (cytosol)
   Genes: g0106
   MetaNetX MNXR97845

73. Enoyl-[acyl-carrier-protein] reductase (NADPH) (n-C10:0) (EAR100y), EC 2.3.1.86
   NADPH + H+ + Trans-Dec-2-enoyl-[acyl-carrier protein] → NADP+ + Decanoyl-ACP (n-C10:0ACP)  (cytosol)
   Genes: g0106
   MetaNetX MNXR97846

74. Enoyl-[acyl-carrier-protein] reductase (NADPH) (n-C8:0) (EAR80y), EC 2.3.1.86
   (2E)-Octenoyl-[acp] + NADPH + H+ → NADP+ + Octanoyl-ACP (n-C8:0ACP)  (cytosol)
   Genes: g0106
   MetaNetX MNXR97868

75. Enoyl-[acyl-carrier-protein] reductase (NADH) (n-C6:0) (EAR60x), EC 2.3.1.-
   (2E)-Hexenoyl-[acp] + NADH + H+ → NAD+ + Hexanoyl-ACP (n-C6:0ACP)  (cytosol)
   Genes: g0106
   MetaNetX MNXR97865

76. Enoyl-[acyl-carrier-protein] reductase (NADH) (n-C4:0) (EAR40x), EC 2.3.1.-
   NADH + H+ + But-2-enoyl-[acyl-carrier protein] → NAD+ + Butyryl-ACP (n-C4:0ACP)  (cytosol)
   Genes: g0106
   MetaNetX MNXR97863

77. D-alanine-D-alanine ligase (reversible) (DALADALALIG-RXN), EC 6.3.2.4
   ATP + 2 D-alanine ⇌ ADP + D-alanyl-D-alanine + H+ + phosphate  (cytosol)
   Genes: g0353
   Rhea 11224, 11225; KEGG R01150; MetaNetX MNXR95678

78. UDP-N-acetylmuramoyl-L-alanyl-D-glutamyl-meso-2,6-diaminopimeloyl-D-alanyl-D-alanine synthetase (UGMDDS), EC 6.3.2.10
   ATP + D-alanyl-D-alanine + UDP-N-acetylmuramoyl-L-alanyl-D-gamma-glutamyl-meso-2,6-diaminopimelate → ADP + UDP-N-acetyl-alpha-D-muramoyl-L-alanyl-gamma-D-glutamyl-meso-2,6-diaminopimeloyl-D-alanyl-D-alanine + H+ + phosphate  (cytosol)
   Genes: g0359
   MetaNetX MNXR105094

79. Phospho-N-acetylmuramoyl-pentapeptide-transferase (meso-2,6-diaminopimelate) (PAPPT3), EC 2.7.8.13
   UDP-N-acetyl-alpha-D-muramoyl-L-alanyl-gamma-D-glutamyl-meso-2,6-diaminopimeloyl-D-alanyl-D-alanine + Undecaprenyl phosphate → undecaprenyldiphospho-N-acetylmuramoyl-L-alanyl-gamma-D-glutamyl-meso-2,6-diaminopimeloyl-D-alanyl-D-alanine + UMP  (cytosol)
   Genes: g0358
   MetaNetX MNXR102373

80. UDP-N-acetylglucosamine-N-acetylmuramyl-(pentapeptide)pyrophosphoryl-undecaprenol N-acetylglucosamine transferase (UAGPT3), EC 2.4.1.227
   undecaprenyldiphospho-N-acetylmuramoyl-L-alanyl-gamma-D-glutamyl-meso-2,6-diaminopimeloyl-D-alanyl-D-alanine + UDP-N-acetyl-alpha-D-glucosamine → H+ + UDP + Undecaprenyl-diphospho-N-acetylmuramoyl-(N-acetylglucosamine)-L-ala-D-glu-meso-2,6-diaminopimeloyl-D-ala-D-ala  (cytosol)
   Genes: g0355
   MetaNetX MNXR105037

81. Ethanolamine ammonia-lyase (ETHAMLY-RXN), EC 4.3.1.7
   ethanolamine → acetaldehyde + ammonium  (cytosol)
   Genes: g2556 and g2557
   Rhea 15313, 15314; KEGG R00749; MetaNetX MNXR97968

82. Fatty-acid-CoA thioesterase (hexadecanoate) (FACOAE160), EC 3.1.2.2, 3.1.2.22
   Palmitoyl-CoA (n-C16:0CoA) + H2O → CoA + Hexadecanoate (n-C16:0) + H+  (cytosol)
   Genes: g1182
   Rhea 16645, 16646; KEGG R01274; MetaNetX MNXR99131

83. Fatty-acid-CoA thioesterase (dodecanoate) (FACOAE120), EC 3.1.2.2
   Dodecanoyl-CoA (n-C12:0CoA) + H2O → CoA + H+ + Dodecanoate (n-C12:0)  (cytosol)
   Genes: g1182
   MetaNetX MNXR99128

84. Fatty-acid-CoA thioesterase (decanoate) (FACOAE100), EC 3.1.2.2
   H2O + Decanoyl-CoA (n-C10:0CoA) → CoA + H+ + Decanoate (n-C10:0)  (cytosol)
   Genes: g1182
   MetaNetX MNXR99127

85. Fatty-acid-CoA thioesterase (hexadecenoate) (FACOAE161)
   H2O + Hexadecenoyl-CoA (n-C16:1CoA) → CoA + H+ + Hexadecenoate (n-C16:1)  (cytosol)
   Genes: g1182
   MetaNetX MNXR99132

86. Fatty-acid-CoA thioesterase (tetradecanoate) (FACOAE140), EC 3.1.2.2
   myristoyl-CoA + H2O → CoA + H+ + Tetradecanoate (n-C14:0)  (cytosol)
   Genes: g1182
   MetaNetX MNXR99129

87. Fatty-acid-CoA thioesterase (octadecanoate) (FACOAE180), EC 3.1.2.2
   Stearoyl-CoA (n-C18:0CoA) + H2O → CoA + H+ + Octadecanoate (n-C18:0)  (cytosol)
   Genes: g1182
   Rhea 30139, 30140; KEGG R08174; MetaNetX MNXR99133

88. Fatty-acid-CoA thioesterase (octadecenoate) (FACOAE181)
   H2O + Octadecenoyl-CoA (n-C18:1CoA) → CoA + oleate + H+  (cytosol)
   Genes: g1182
   MetaNetX MNXR99134

89. Fatty-acid-CoA thioesterase (tetradecenoate) (FACOAE141)
   H2O + Tetradecenoyl-CoA (n-C14:1CoA) → CoA + H+ + Tetradecenoate (n-C14:1)  (cytosol)
   Genes: g1182
   MetaNetX MNXR99130

90. Fatty-acid-CoA thioesterase (hexanoate) (FACOAE60)
   H2O + Hexanoyl-CoA (n-C6:0CoA) → CoA + hexanoate + H+  (cytosol)
   Genes: g1182
   MetaNetX MNXR99139

91. Fatty-acid-CoA thioesterase (octanoate) (FACOAE80)
   octanoyl-CoA + H2O → CoA + octanoate + H+  (cytosol)
   Genes: g1182
   Rhea 30143, 30144; MetaNetX MNXR99140

92. Glucosamine-1-phosphate N-acetyltransferase (G1PACT), EC 2.3.1.157, 2.3.1.4
   acetyl-CoA + alpha-D-glucosamine 1-phosphate → CoA + H+ + N-Acetyl-D-glucosamine 1-phosphate  (cytosol)
   Genes: g1881
   MetaNetX MNXR99841

93. UDP-N-acetylglucosamine diphosphorylase (UAGDP), EC 2.7.7.23
   H+ + UTP + N-Acetyl-D-glucosamine 1-phosphate → diphosphate + UDP-N-acetyl-alpha-D-glucosamine  (cytosol)
   Genes: g1881
   MetaNetX MNXR105033

94. UDP-N-acetylglucosamine 2-epimerase (UDPGLCNACEPIM-RXN), EC 5.1.3.14
   UDP-N-acetyl-alpha-D-glucosamine ⇌ UDP-N-acetyl-alpha-D-mannosamine  (cytosol)
   Genes: g0561
   Rhea 17213, 17214; KEGG R00420; MetaNetX MNXR105024

95. UDP-N-acetyl-D-mannosamine oxidoreductase (UDPMANNACADEHYDROG-RXN), EC 1.1.1.336
   2 NAD+ + UDP-N-acetyl-alpha-D-mannosamine + H2O → 2 NADH + 3 H+ + UDP-N-acetyl-alpha-D-mannosaminuronate  (cytosol)
   Genes: g0560
   Rhea 25780, 25781; KEGG R03317; MetaNetX MNXR105022

96. UDP-N-acetylglucosamine 1-carboxyvinyltransferase (UDPNACETYLGLUCOSAMENOLPYRTRANS-RXN), EC 2.5.1.7
   phosphoenolpyruvate + UDP-N-acetyl-alpha-D-glucosamine → phosphate + UDP-N-acetyl-alpha-D-glucosamine-enolpyruvate  (cytosol)
   Genes: g0383
   Rhea 18681, 18682; KEGG R00660; MetaNetX MNXR105032

97. UDP-N-acetylenolpyruvoylglucosamine reductase (UDPNACETYLMURAMATEDEHYDROG-RXN), EC 1.3.1.98
   NADPH + H+ + UDP-N-acetyl-alpha-D-glucosamine-enolpyruvate → NADP+ + UDP-N-acetyl-alpha-D-muramate  (cytosol)
   Genes: g0332
   Rhea 12248, 12249; KEGG R03192; MetaNetX MNXR105041

98. UDP-N-acetylmuramoyl-L-alanine synthetase (UDP-NACMUR-ALA-LIG-RXN), EC 6.3.2.8
   ATP + L-alanine + UDP-N-acetyl-alpha-D-muramate → ADP + UDP-N-acetyl-alpha-D-muramoyl-L-alanine + H+ + phosphate  (cytosol)
   Genes: g0354
   Rhea 23372, 23373; KEGG R03193; MetaNetX MNXR105039

99. UDP-N-acetylmuramoyl-L-alanyl-D-glutamate synthetase (UDP-NACMURALA-GLU-LIG-RXN), EC 6.3.2.9
   ATP + UDP-N-acetyl-alpha-D-muramoyl-L-alanine + D-glutamate → ADP + H+ + phosphate + UDP-N-acetyl-alpha-D-muramoyl-L-alanyl-D-glutamate  (cytosol)
   Genes: g0357
   Rhea 16429, 16430; KEGG R02783; MetaNetX MNXR105038

100. UDP-N-acetylmuramoyl-L-alanyl-D-glutamyl-meso-2,6-diaminopimelate synthetase (UAAGDS), EC 6.3.2.13
   ATP + meso-diaminopimelate + UDP-N-acetyl-alpha-D-muramoyl-L-alanyl-D-glutamate → ADP + H+ + phosphate + UDP-N-acetylmuramoyl-L-alanyl-D-gamma-glutamyl-meso-2,6-diaminopimelate  (cytosol)
   Genes: g0360
   MetaNetX MNXR105013

101. Glucose-1-phosphate thymidylyltransferase (DTDPGLUCOSEPP-RXN), EC 2.7.7.24
   alpha-D-glucopyranose 1-phosphate + H+ + dTTP → dTDP-alpha-D-glucose + diphosphate  (cytosol)
   Genes: g0572
   Rhea 15225, 15226; KEGG R02328; MetaNetX MNXR99846

102. DTDPglucose 4,6-dehydratase (DTDPGLUCDEHYDRAT-RXN), EC 4.2.1.46
   dTDP-alpha-D-glucose → dTDP-4-dehydro-6-deoxy-alpha-D-glucopyranose + H2O  (cytosol)
   Genes: g0574
   Rhea 17221, 17222; KEGG R06513; MetaNetX MNXR104761

103. DTDP-4-dehydrorhamnose 3,5-epimerase (DTDPDEHYDRHAMEPIM-RXN), EC 5.1.3.13
   dTDP-4-dehydro-6-deoxy-alpha-D-glucopyranose → dTDP-4-dehydro-beta-L-rhamnose  (cytosol)
   Genes: g1350 or g0571
   Rhea 16969, 16970; KEGG R06514; MetaNetX MNXR104759

104. DTDP-4-dehydrorhamnose reductase (DTDPDEHYRHAMREDUCT-RXN), EC 1.1.1.133
   dTDP-4-dehydro-beta-L-rhamnose + NADPH + H+ → dTDP-beta-L-rhamnose + NADP+  (cytosol)
   Genes: g0573
   Rhea 21796, 21797; KEGG R02777; MetaNetX MNXR104760

105. Myo-inositol 1-phosphatase (RXN0-5408), EC 3.1.3.25
   1D-myo-inositol 1-monophosphate + H2O → myo-inositol + phosphate  (cytosol)
   Genes: g2814 or g2617 or g0021
   Rhea 27670, 27671; KEGG R01185; MetaNetX MNXR101570

106. UTP-glucose-1-phosphate uridylyltransferase (irreversible) (GLUC1PURIDYLTRANS-RXN), EC 2.7.7.64, 2.7.7.9
   alpha-D-glucopyranose 1-phosphate + H+ + UTP → UDP-alpha-D-glucose + diphosphate  (cytosol)
   Genes: g0541
   Rhea 19889, 19890; KEGG R00289; MetaNetX MNXR100022

107. UDPglucose 6-dehydrogenase (UGD-RXN), EC 1.1.1.22
   UDP-alpha-D-glucose + 2 NAD+ + H2O → 2 NADH + 3 H+ + UDP-alpha-D-glucuronate  (cytosol)
   Genes: g3883 or g0546
   Rhea 23596, 23597; KEGG R00286; MetaNetX MNXR105063

108. Glutamine-fructose-6-phosphate transaminase (L-GLN-FRUCT-6-P-AMINOTRANS-RXN), EC 2.6.1.16
   beta-D-fructofuranose 6-phosphate + L-glutamine → D-Glucosamine phosphate + L-glutamate  (cytosol)
   Genes: g0548
   MetaNetX MNXR100107

109. Phosphoglucosamine mutase (5.4.2.10-RXN), EC 5.4.2.10
   alpha-D-glucosamine 1-phosphate ⇌ D-Glucosamine phosphate  (cytosol)
   Genes: g0547
   Rhea 23424, 23425; KEGG R02060; MetaNetX MNXR102526

110. Glutamate racemase (GLUTRACE-RXN), EC 5.1.1.3
   D-glutamate ⇌ L-glutamate  (cytosol)
   Genes: g3090
   Rhea 12813, 12814; KEGG R00260; MetaNetX MNXR100288

111. Mannose-1-phosphate guanylyltransferase (GDP) (MAN1PT2), EC 2.7.7.22
   GDP + alpha-D-mannose 1-phosphate + H+ → GDP-alpha-D-mannose + phosphate  (cytosol)
   Genes: g2954
   Rhea 12905, 12906; KEGG R00883; MetaNetX MNXR101376

112. Undecaprenyl-diphosphatase (UDCPDP)
   Undecaprenyl diphosphate + H2O → H+ + phosphate + Undecaprenyl phosphate  (cytosol)
   Genes: g1883
   Rhea 17069, 17070; MetaNetX MNXR105042

113. Undecaprenyl-diphosphatase (periplasm) (UDCPDPpp)
   Undecaprenyl diphosphate + H2O → H+ + phosphate + Undecaprenyl phosphate  (cytosol)
   Genes: g1883
   Rhea 17069, 17070; MetaNetX MNXR105042

Genes: g0320, g2791, g2078, g2471, g0321, g2077, g0319, g0353, g0106, g2556, g2557, g3251, g1182, g1881, g0572, g2814, g2617, g0021, g0541, g0548, g3090, g2954, g0358, g0547, g1350, g0571, g0573, g0574, g0360, g0560, g0561, g0383, g0355, g0357, g0354, g0332, g1883, g3883, g0546, g0359